phospholipid biosynthesis CL(16:0/15:0cyclo/16:1(9Z)/16:1(9Z)) (PW001235)

Organism: Escherichia coli K-12 MG1655
Source: ECMDB

Proteins
1-acyl-sn-glycerol-3-phosphate acyltransferase (plsC, b3018, P26647); Acyl carrier protein (acpP, b1094, P0A6A8); CDP-diacylglycerol--glycerol-3-phosphate 3-phosphatidyltransferase (pgsA, b1912, P0ABF8); CDP-diacylglycerol--serine O-phosphatidyltransferase (pssA, b2585, P23830); Cardiolipin synthase (cls, b1249, P0A6H8); Cardiolipin synthase C (clsC, b1046, P75919); Glycerol-3-phosphate acyltransferase (plsB, b4041, P0A7A7); Glycerol-3-phosphate dehydrogenase [NAD(P)+] (gpsA, b3608, P0A6S7); Phosphatidate cytidylyltransferase (cdsA, b0175, P0ABG1); Phosphatidylglycerophosphatase A (pgpA, b0418, P18200); Phosphatidylglycerophosphatase B (pgpB, b1278, P0A924); Phosphatidylserine decarboxylase proenzyme (psd, b4160, P0A8K1); Putative cardiolipin synthase ybhO (ybhO, b0789, P0AA84)

Metabolites
CDP-DG(19:1(9Z)/18:1(9Z)); CL(16:0/15:0cyclo/16:1(9Z)/16:1(9Z)); Carbon dioxide; Coenzyme A; Cytidine monophosphate; Cytidine triphosphate; DG(19:1(9Z)/18:1(9Z)/0:0); Dihydroxyacetone phosphate; Ethanolamine; Glycerol; Glycerol 3-phosphate; Hydrogen ion; L-Serine; LPA(18:1(9Z)/0:0); NADP; NADPH; Octadecenoyl-CoA (N-C18:1CoA); PE(15:0/16:0); PG(16:1(9Z)/16:1(9Z)); PGP(16:1(9Z)/16:1(9Z)); PGP(18:1(9Z)/18:1(9Z)); PS(16:0/16:0); PS(19:iso/18:1(9Z)); Phosphate; Pyrophosphate; Stearoyl-CoA; Water

Reactions of these enzymes among the pathway's metabolites
1. Dihydroxyacetone phosphate + Hydrogen Ion + NADPH => NADP + Glycerol 3-phosphate; enzyme: Glycerol-3-phosphate dehydrogenase [NAD(P)+] (gpsA)
2. DG(19:1(9Z)/18:1(9Z)/0:0) + Hydrogen Ion + Cytidine triphosphate => Pyrophosphate + CDP-DG(19:1(9Z)/18:1(9Z)); enzyme: Phosphatidate cytidylyltransferase (cdsA)
3. CDP-DG(19:1(9Z)/18:1(9Z)) + Glycerol 3-phosphate => Hydrogen Ion + Cytidine monophosphate + PGP(18:1(9Z)/18:1(9Z)); enzyme: CDP-diacylglycerol--glycerol-3-phosphate 3-phosphatidyltransferase (pgsA)
4. Water + PGP(16:1(9Z)/16:1(9Z)) => Phosphate + PG(16:1(9Z)/16:1(9Z)); enzyme: Phosphatidylglycerophosphatase A (pgpA), Phosphatidylglycerophosphatase B (pgpB)
5. PS(16:0/16:0) + Hydrogen Ion => PE(15:0/16:0) + Carbon dioxide; enzyme: Phosphatidylserine decarboxylase proenzyme (psd)